One subsystem of SRR9274634.asm1 (Gibbons-Lab/2021_microbiome_course_data), a genome-scale metabolic model of an organism or community that the file does not name: 9 reactions and 14 genes.
The model file names no subsystems; reactions are grouped by the subsystem or pathway that their identifiers have in BiGG, VMH, KEGG or MetaCyc, so a group may be only a fragment of its pathway.

1. Alanine racemase, EC 5.1.1.1
   L-Alanine <=> D-Alanine  (cytosol)
   Genes: k141_297_5 or k141_98_10
   Rhea 20249, 20250; KEGG R00401; MetaNetX MNXR95693

2. L-alanine transaminase, EC 2.6.1.2
   2-Oxoglutarate + L-Alanine <=> L-Glutamate + Pyruvate  (cytosol)
   Genes: k141_272_14 or k141_81_16 or k141_91_56
   Rhea 19453, 19454; KEGG R00258; MetaNetX MNXR95698

3. Aspartate transaminase, EC 2.6.1.1
   2-Oxoglutarate + L-Aspartate <=> L-Glutamate + Oxaloacetate  (cytosol)
   Genes: k141_272_14 or k141_46_42 or k141_81_16 or k141_91_56
   Rhea 21824, 21825; KEGG R00355; MetaNetX MNXR96079

4. L-asparaginase, EC 3.5.1.1, 3.5.1.38, 3.5.5.4
   L-Asparagine + H2O => L-Aspartate + Ammonium  (periplasm)
   Genes: k141_101_43 or k141_29_15
   Rhea 21016, 21017; KEGG R00485; MetaNetX MNXR96056

5. L-asparaginase, EC 3.5.1.1, 3.5.1.38, 3.5.5.4
   L-Asparagine + H2O => L-Aspartate + Ammonium  (cytosol)
   Genes: k141_101_43 or k141_290_41 or k141_29_15 or k141_91_67
   Rhea 21016, 21017; KEGG R00485; MetaNetX MNXR96056

6. Asparagine synthase (glutamine-hydrolysing), EC 6.3.5.4
   L-Aspartate + ATP + L-Glutamine + H2O => AMP + L-Asparagine + L-Glutamate + H+ + Diphosphate  (cytosol)
   Genes: k141_101_18 or k141_290_41
   Rhea 12228, 12229; KEGG R00578; MetaNetX MNXR96059

7. Asparagine synthetase, EC 6.3.1.1, 6.3.5.4
   L-Aspartate + ATP + Ammonium => AMP + L-Asparagine + H+ + Diphosphate  (cytosol)
   Genes: k141_101_18 or k141_29_15 or k141_90_6
   Rhea 11372, 11373; KEGG R00483; MetaNetX MNXR96060

8. L-aspartate oxidase, EC 1.4.3.16, 1.4.3.2
   L-Aspartate + H2O + O2 => Hydrogen peroxide + Ammonium + Oxaloacetate  (cytosol)
   Genes: k141_265_20
   Rhea 19025, 19026; KEGG R00357; MetaNetX MNXR96088

9. L-aspartase, EC 4.3.1.1
   L-Aspartate => Fumarate + Ammonium  (cytosol)
   Genes: k141_29_17
   Rhea 16601, 16602; KEGG R00490; MetaNetX MNXR96099

Subsystem: Alanine and Aspartate Metabolism